Pathway: Carbon metabolism - Arcobacter ellisii
KEGG pathway aell01200
Organism: Arcobacter ellisii (Prokaryotes > Bacteria > Campylobacterota > Arcobacter)
Genes are placed on KEGG's reference pathway by orthology. The organism may not use every step.
Class: Pathway map

Glycolysis, core module involving three-carbon compounds (module M00002, complete in this genome)
Step 1: Glycerone phosphate <=> D-Glyceraldehyde 3-phosphate. D-Glyceraldehyde 3-phosphate <=> Glycerone phosphate (R01015, EC 5.3.1.1). Catalysed by triosephosphate isomerase (TIM): tpiA (AELL_2597).
Step 2: D-Glyceraldehyde 3-phosphate <=> 3-Phospho-D-glyceroyl phosphate. D-Glyceraldehyde 3-phosphate + Orthophosphate + NAD+ <=> 3-Phospho-D-glyceroyl phosphate + NADH + H+ (R01061, EC 1.2.1.12). Catalysed by glyceraldehyde 3-phosphate dehydrogenase (phosphorylating): AELL_0157, gapA (AELL_2599).
Step 3: 3-Phospho-D-glyceroyl phosphate <=> 3-Phospho-D-glycerate. ATP + 3-Phospho-D-glycerate <=> ADP + 3-Phospho-D-glyceroyl phosphate (R01512, EC 2.7.2.3). Catalysed by phosphoglycerate kinase: pgk (AELL_2598).
Step 4: 3-Phospho-D-glycerate <=> 2-Phospho-D-glycerate. 2-Phospho-D-glycerate <=> 3-Phospho-D-glycerate (R01518, EC 5.4.2.12). Catalysed by 2,3-bisphosphoglycerate-independent phosphoglycerate mutase: pgm (AELL_2474).
Step 5: 2-Phospho-D-glycerate <=> Phosphoenolpyruvate. 2-Phospho-D-glycerate <=> Phosphoenolpyruvate + H2O (R00658, EC 4.2.1.11). Catalysed by enolase 1/2/3: eno (AELL_2689).
Step 6: Phosphoenolpyruvate => Pyruvate. ATP + Pyruvate <=> ADP + Phosphoenolpyruvate (R00200, EC 2.7.1.40). Catalysed by pyruvate kinase: pykF (AELL_0406).

Pentose phosphate pathway, non-oxidative phase, fructose-6P => ribose-5P (module M00007, complete in this genome)
Step 1: D-Fructose 6-phosphate + D-Glyceraldehyde 3-phosphate <=> D-Erythrose 4-phosphate + D-Xylulose 5-phosphate (R01067, EC 2.2.1.1). Catalysed by transketolase: tkt (AELL_0318).
Step 2: D-Erythrose 4-phosphate + D-Fructose 6-phosphate <=> Sedoheptulose 7-phosphate + D-Glyceraldehyde 3-phosphate. Sedoheptulose 7-phosphate + D-Glyceraldehyde 3-phosphate <=> D-Erythrose 4-phosphate + D-Fructose 6-phosphate (R08575, EC 2.2.1.2). Catalysed by transaldolase: tal (AELL_0371).
Step 3: Sedoheptulose 7-phosphate + D-Glyceraldehyde 3-phosphate <=> D-Ribose 5-phosphate + D-Xylulose 5-phosphate (R01641, EC 2.2.1.1). Catalysed by transketolase: tkt.
Step 4: D-Xylulose 5-phosphate <=> D-Ribulose 5-phosphate. D-Ribulose 5-phosphate <=> D-Xylulose 5-phosphate (R01529, EC 5.1.3.1). Catalysed by ribulose-phosphate 3-epimerase: rpe (AELL_0996).
Step 5: D-Ribulose 5-phosphate <=> D-Ribose 5-phosphate. D-Ribose 5-phosphate <=> D-Ribulose 5-phosphate (R01056, EC 5.3.1.6). Catalysed by ribose 5-phosphate isomerase B: rpiB (AELL_0816).

Citrate cycle, first carbon oxidation, oxaloacetate => 2-oxoglutarate (module M00010, complete in this genome)
Step 1: Oxaloacetate + Acetyl-CoA <=> Citrate. Citrate + CoA <=> Acetyl-CoA + H2O + Oxaloacetate (R00351, EC 2.3.3.1, 2.3.3.5). Catalysed by citrate synthase: gltA (AELL_0460); 2-methylcitrate synthase: prpC (AELL_0435).
Step 2: Citrate => Isocitrate. Citrate <=> cis-Aconitate + H2O (R01325, EC 4.2.1.3). Catalysed by aconitate hydratase: acnA (AELL_1103); aconitate hydratase 2 / 2-methylisocitrate dehydratase: acnB (AELL_1815). Then: Isocitrate <=> cis-Aconitate + H2O (R01900, EC 4.2.1.3). Catalysed by aconitate hydratase: acnA; aconitate hydratase 2 / 2-methylisocitrate dehydratase: acnB. Alternatively: Citrate <=> Isocitrate (R01324, EC 4.2.1.3). Catalysed by aconitate hydratase: acnA; aconitate hydratase 2 / 2-methylisocitrate dehydratase: acnB.
Step 3: Isocitrate => 2-Oxoglutarate. Isocitrate + NADP+ <=> Oxalosuccinate + NADPH + H+ (R01899, EC 1.1.1.42). Catalysed by isocitrate dehydrogenase: icd (AELL_1277). Then: Oxalosuccinate <=> 2-Oxoglutarate + CO2 (R00268, EC 1.1.1.42). Catalysed by isocitrate dehydrogenase: icd. Alternatively: Isocitrate + NADP+ <=> 2-Oxoglutarate + CO2 + NADPH + H+ (R00267, EC 1.1.1.42). Catalysed by isocitrate dehydrogenase: icd.

Cysteine biosynthesis, serine => cysteine (module M00021, complete in this genome)
Step 1: L-Serine => O-Acetyl-L-serine. L-Serine + Acetyl-CoA <=> O-Acetyl-L-serine + CoA (R00586, EC 2.3.1.30). Catalysed by serine O-acetyltransferase: cysE (AELL_1107).
Step 2: O-Acetyl-L-serine + Hydrogen sulfide => L-Cysteine. O-Acetyl-L-serine + Hydrogen sulfide <=> L-Cysteine + Acetate (R00897, EC 2.5.1.47). Catalysed by cysteine synthase: cysK (AELL_2811).

Phosphate acetyltransferase-acetate kinase pathway, acetyl-CoA => acetate (module M00579, complete in this genome)
Step 1: Acetyl-CoA <=> Acetyl phosphate. Acetyl-CoA + Orthophosphate <=> CoA + Acetyl phosphate (R00230, EC 2.3.1.8). Catalysed by phosphate acetyltransferase: pta (AELL_0645), AELL_2682.
Step 2: Acetyl phosphate <=> Acetate. ATP + Acetate <=> ADP + Acetyl phosphate (R00315, EC 2.7.2.1). Catalysed by acetate kinase: ackA1 (AELL_0644), ackA2 (AELL_0646), ackA3 (AELL_0647).

Reductive pentose phosphate cycle (Calvin cycle) (module M00165, partly present)
Step 1: CO2 + D-Ribulose 1,5-bisphosphate => 3-Phospho-D-glycerate. Reaction R00024. No gene is listed for this step.
Step 2: 3-Phospho-D-glycerate <=> 3-Phospho-D-glyceroyl phosphate. Reaction R01512 (pgk), as in step 3 of module M00002.
Step 3: 3-Phospho-D-glyceroyl phosphate <=> D-Glyceraldehyde 3-phosphate. Reaction R01061 (AELL_0157, gapA), as in step 2 of module M00002.
Step 4: D-Glyceraldehyde 3-phosphate <=> Glycerone phosphate. Reaction R01015 (tpiA), as in step 1 of module M00002.
Step 5: D-Glyceraldehyde 3-phosphate + Glycerone phosphate <=> D-Fructose 1,6-bisphosphate. D-Fructose 1,6-bisphosphate <=> Glycerone phosphate + D-Glyceraldehyde 3-phosphate (R01068, EC 4.1.2.13). Catalysed by fructose-bisphosphate aldolase, class II: fbaA (AELL_0510).
Step 6: D-Fructose 1,6-bisphosphate => D-Fructose 6-phosphate. D-Fructose 1,6-bisphosphate + H2O <=> D-Fructose 6-phosphate + Orthophosphate (R00762, EC 3.1.3.11). Catalysed by fructose-1,6-bisphosphatase I: fbp (AELL_1488).
Step 7: D-Fructose 6-phosphate + D-Glyceraldehyde 3-phosphate <=> D-Erythrose 4-phosphate + D-Xylulose 5-phosphate. Reaction R01067 (tkt), as in step 1 of module M00007.
Step 8: D-Erythrose 4-phosphate + Glycerone phosphate => Sedoheptulose 1,7-bisphosphate. Sedoheptulose 1,7-bisphosphate <=> Glycerone phosphate + D-Erythrose 4-phosphate (R01829, EC 4.1.2.13). Catalysed by fructose-bisphosphate aldolase, class II: fbaA.
Step 9: From the product of step 7: D-Erythrose 4-phosphate + D-Fructose 6-phosphate <=> Sedoheptulose 7-phosphate + D-Glyceraldehyde 3-phosphate. Reaction R08575 (tal), as in step 2 of module M00007.
Step 10: From the product of step 8: Sedoheptulose 1,7-bisphosphate => Sedoheptulose 7-phosphate. Reaction R01845. No gene is listed for this step.
Step 11: Sedoheptulose 7-phosphate + D-Glyceraldehyde 3-phosphate <=> D-Ribose 5-phosphate + D-Xylulose 5-phosphate. Reaction R01641 (tkt), as in step 3 of module M00007.
Step 12: D-Ribose 5-phosphate <=> D-Ribulose 5-phosphate. Reaction R01056 (rpiB), as in step 5 of module M00007.
Step 13: From the product of step 11: D-Xylulose 5-phosphate <=> D-Ribulose 5-phosphate. Reaction R01529 (rpe), as in step 4 of module M00007.
Step 14: D-Ribulose 5-phosphate => D-Ribulose 1,5-bisphosphate. Reaction R01523. No gene is listed for this step.

Reductive citrate cycle (Arnon-Buchanan cycle) (module M00173, partly present)
Step 1: Acetyl-CoA <=> Pyruvate. 2 Reduced ferredoxin + Acetyl-CoA + CO2 + 2 H+ <=> 2 Oxidized ferredoxin + Pyruvate + CoA (R01196, EC 1.2.7.1, 1.2.7.11). Catalysed by pyruvate ferredoxin oxidoreductase alpha subunit: porA (AELL_0208); pyruvate ferredoxin oxidoreductase beta subunit: porB (AELL_0207); pyruvate ferredoxin oxidoreductase delta subunit: porD (AELL_0209); 2-oxoglutarate/2-oxoacid ferredoxin oxidoreductase subunit alpha: oorA (AELL_1002); 2-oxoglutarate/2-oxoacid ferredoxin oxidoreductase subunit beta: oorB (AELL_1001). Alternatively: Pyruvate + CoA + Oxidized flavodoxin <=> Acetyl-CoA + CO2 + Reduced flavodoxin (R10866, EC 1.2.8.1). Catalysed by pyruvate synthase (flavodoxin) subunit A: porA; pyruvate synthase (flavodoxin) subunit B: porB; pyruvate synthase (flavodoxin) subunit C: porG (AELL_0210); pyruvate synthase (flavodoxin) subunit D: porD.
Step 2: Pyruvate => Phosphoenolpyruvate. Reaction R00199 or R00206. No gene is listed for this step.
Step 3: Phosphoenolpyruvate => Oxaloacetate. Reaction R00345. No gene is listed for this step.
  Alternative to steps 2-3: Pyruvate => Oxaloacetate. ATP + Pyruvate + HCO3- <=> ADP + Orthophosphate + Oxaloacetate (R00344, EC 6.4.1.1). Catalysed by pyruvate carboxylase subunit A: pycA (AELL_0755); pyruvate carboxylase subunit B: oadA1 (AELL_0303), oadA2 (AELL_1494).
Step 4: Oxaloacetate <=> (S)-Malate. (S)-Malate + NAD+ <=> Oxaloacetate + NADH + H+ (R00342, EC 1.1.1.37). Catalysed by malate dehydrogenase: mdh (AELL_1276).
Step 5: (S)-Malate <=> Fumarate. (S)-Malate <=> Fumarate + H2O (R01082, EC 4.2.1.2). Catalysed by fumarate hydratase, class I: fumA (AELL_2340).
Step 6: Fumarate <=> Succinate. Succinate + NAD+ <=> Fumarate + NADH + H+ (R00402, EC 1.3.1.6). Catalysed by NADH-dependent fumarate reductase subunit A: sdhA (AELL_0101).
Step 7: Succinate <=> Succinyl-CoA. Reaction R00405. No gene is listed for this step.
Step 8: Succinyl-CoA <=> 2-Oxoglutarate. 2 Reduced ferredoxin + Succinyl-CoA + CO2 + 2 H+ <=> 2 Oxidized ferredoxin + 2-Oxoglutarate + CoA (R01197, EC 1.2.7.11, 1.2.7.3). Catalysed by 2-oxoglutarate/2-oxoacid ferredoxin oxidoreductase subunit alpha: oorA; 2-oxoglutarate/2-oxoacid ferredoxin oxidoreductase subunit beta: oorB; 2-oxoglutarate ferredoxin oxidoreductase subunit delta: oorD (AELL_1003); 2-oxoglutarate ferredoxin oxidoreductase subunit gamma: oorC (AELL_1000).
Step 9: 2-Oxoglutarate <=> Isocitrate. Reaction R00267 (icd), as in step 3 of module M00010.
Step 10: Isocitrate => cis-Aconitate. Reaction R01900 (acnA, acnB), as in step 2 of module M00010.
Step 11: cis-Aconitate => Citrate. Reaction R01325 (acnA, acnB), as in step 2 of module M00010.
Step 12: Citrate => (3S)-Citryl-CoA. Reaction R01322. No gene is listed for this step.
Step 13: (3S)-Citryl-CoA => Oxaloacetate + Acetyl-CoA. Reaction R00354. No gene is listed for this step.

Methylcitrate cycle (module M00982, partly present)
Step 1: Oxaloacetate + Propanoyl-CoA <=> 2-Methylcitrate. 2-Methylcitrate + CoA <=> Propanoyl-CoA + Oxaloacetate + H2O (R00931, EC 2.3.3.5). Catalysed by 2-methylcitrate synthase: prpC.
Step 2: 2-Methylcitrate => 2-Methyl-trans-aconitate. 2-Methylcitrate <=> 2-Methyl-trans-aconitate + H2O (R11263, EC 4.2.1.117). Catalysed by 2-methylcitrate dehydratase (2-methyl-trans-aconitate forming): acnD (AELL_0434).
Step 3: 2-Methyl-trans-aconitate <=> (Z)-But-2-ene-1,2,3-tricarboxylate (R11264, EC 5.3.3.-). Catalysed by 2-methylaconitate isomerase: prpF (AELL_0433).
Step 4: (Z)-But-2-ene-1,2,3-tricarboxylate <=> (2S,3R)-3-Hydroxybutane-1,2,3-tricarboxylate. (2S,3R)-3-Hydroxybutane-1,2,3-tricarboxylate <=> (Z)-But-2-ene-1,2,3-tricarboxylate + H2O (R04425, EC 4.2.1.99). Catalysed by aconitate hydratase 2 / 2-methylisocitrate dehydratase: acnB; aconitate hydratase A / 2-methylisocitrate dehydratase: acnA.
Step 5: (2S,3R)-3-Hydroxybutane-1,2,3-tricarboxylate <=> Succinate. (2S,3R)-3-Hydroxybutane-1,2,3-tricarboxylate <=> Pyruvate + Succinate (R00409, EC 4.1.3.30). Catalysed by methylisocitrate lyase: prpB (AELL_0436).
Step 6: Succinate <=> Fumarate. Reaction R02164. No gene is listed for this step.
Step 7: Fumarate <=> (S)-Malate. Reaction R01082 (fumA), as in step 5 of module M00173.
Step 8: (S)-Malate => Oxaloacetate. Reaction R00342 (mdh), as in step 4 of module M00173. Alternatively: (S)-Malate + Quinone <=> Oxaloacetate + Hydroquinone (R00361, EC 1.1.5.4). Catalysed by malate dehydrogenase (quinone): mqo (AELL_0670).

Serine biosynthesis, glycerate-3P => serine (module M00020, partly present)
Step 1: 3-Phospho-D-glycerate => 3-Phosphonooxypyruvate. 3-Phospho-D-glycerate + NAD+ <=> 3-Phosphonooxypyruvate + NADH + H+ (R01513, EC 1.1.1.95). Catalysed by D-3-phosphoglycerate dehydrogenase / 2-oxoglutarate reductase: serA (AELL_2544).
Step 2: 3-Phosphonooxypyruvate => O-Phospho-L-serine. Reaction R04173. No gene is listed for this step.
Step 3: O-Phospho-L-serine => L-Serine. O-Phospho-L-serine + H2O <=> L-Serine + Orthophosphate (R00582, EC 3.1.3.3). Catalysed by phosphoserine phosphatase: serB (AELL_0370).

Further reactions
  Acetyl-CoA => Malonyl-CoA. ATP + Acetyl-CoA + HCO3- <=> ADP + Orthophosphate + Malonyl-CoA (R00742, EC 6.4.1.2). Catalysed by acetyl-CoA carboxylase, biotin carboxylase subunit: accC (AELL_0092); acetyl-CoA carboxylase carboxyl transferase subunit alpha: accA (AELL_2537); acetyl-CoA carboxylase carboxyl transferase subunit beta: accD (AELL_0603); acetyl-CoA carboxylase biotin carboxyl carrier protein: accB (AELL_0091).
  3-Hydroxypropionyl-CoA => Propenoyl-CoA. 3-Hydroxypropionyl-CoA <=> Propenoyl-CoA + H2O (R03045, EC 4.2.1.17). Catalysed by 3-hydroxyacyl-CoA dehydrogenase / enoyl-CoA hydratase / 3-hydroxybutyryl-CoA epimerase: fadJ (AELL_1822).
  L-erythro-3-Methylmalyl-CoA <=> 2-Methylfumaryl-CoA. L-erythro-3-Methylmalyl-CoA <=> 2-Methylfumaryl-CoA + H2O (R05076, EC 4.2.1.148). Catalysed by 2-methylfumaryl-CoA hydratase: AELL_2338.
  Crotonoyl-CoA <=> (S)-3-Hydroxybutanoyl-CoA. (S)-3-Hydroxybutanoyl-CoA <=> Crotonoyl-CoA + H2O (R03026, EC 4.2.1.17). Catalysed by 3-hydroxyacyl-CoA dehydrogenase / enoyl-CoA hydratase / 3-hydroxybutyryl-CoA epimerase: fadJ.
  (S)-3-Hydroxybutanoyl-CoA <=> Acetoacetyl-CoA. (S)-3-Hydroxybutanoyl-CoA + NAD+ <=> Acetoacetyl-CoA + NADH + H+ (R01975, EC 1.1.1.35). Catalysed by 3-hydroxyacyl-CoA dehydrogenase / enoyl-CoA hydratase / 3-hydroxybutyryl-CoA epimerase: fadJ.
  Acetoacetyl-CoA <=> Acetyl-CoA. 2 Acetyl-CoA <=> CoA + Acetoacetyl-CoA (R00238, EC 2.3.1.16, 2.3.1.9). Catalysed by acetyl-CoA C-acetyltransferase: fadI (AELL_1821).
  alpha-D-Glucose 6-phosphate <=> D-Fructose 6-phosphate (R13199, EC 5.3.1.9). Catalysed by glucose-6-phosphate isomerase: pgi (AELL_0973).
  Glycine => L-Serine. 5,10-Methylenetetrahydrofolate + Glycine + H2O <=> Tetrahydrofolate + L-Serine (R00945, EC 2.1.2.1). Catalysed by glycine hydroxymethyltransferase: glyA1 (AELL_0834), glyA2 (AELL_1848).
  Acetate => Acetyl-CoA. ATP + Acetate + CoA <=> AMP + Diphosphate + Acetyl-CoA (R00235, EC 6.2.1.1). Catalysed by acetyl-CoA synthetase: AELL_2337.
  10-Formyltetrahydrofolate => 5,10-Methenyltetrahydrofolate. 5,10-Methenyltetrahydrofolate + H2O <=> 10-Formyltetrahydrofolate + H+ (R01655, EC 3.5.4.9). Catalysed by methylenetetrahydrofolate dehydrogenase (NADP+) / methenyltetrahydrofolate cyclohydrolase: folD (AELL_0818).
  5,10-Methenyltetrahydrofolate => 5,10-Methylenetetrahydrofolate. 5,10-Methylenetetrahydrofolate + NADP+ <=> 5,10-Methenyltetrahydrofolate + NADPH (R01220, EC 1.5.1.5). Catalysed by methylenetetrahydrofolate dehydrogenase (NADP+) / methenyltetrahydrofolate cyclohydrolase: folD.
  Oxaloacetate => Phosphoenolpyruvate. ATP + Oxaloacetate <=> ADP + Phosphoenolpyruvate + CO2 (R00341, EC 4.1.1.49). Catalysed by phosphoenolpyruvate carboxykinase (ATP): pckA (AELL_1496).
  (S)-Malate <=> Pyruvate + CO2. (S)-Malate + NADP+ <=> Pyruvate + CO2 + NADPH + H+ (R00216, EC 1.1.1.40). Catalysed by malate dehydrogenase (oxaloacetate-decarboxylating)(NADP+): maeA (AELL_1334).
  D-Ribose 5-phosphate <=> 5-Phospho-alpha-D-ribose 1-diphosphate. ATP + D-Ribose 5-phosphate <=> AMP + 5-Phospho-alpha-D-ribose 1-diphosphate (R01049, EC 2.7.6.1). Catalysed by ribose-phosphate pyrophosphokinase: prs (AELL_0634).
  L-Glutamate => L-threo-3-Methylaspartate. L-threo-3-Methylaspartate <=> L-Glutamate (R00262, EC 5.4.99.1). Catalysed by methylaspartate mutase sigma subunit: gmuS (AELL_1274); methylaspartate mutase epsilon subunit: gmuE (AELL_1273).
  alpha-D-Glucose 6-phosphate <=> beta-D-Fructose 6-phosphate (R02740, EC 5.3.1.9). Catalysed by glucose-6-phosphate isomerase: pgi.
  L-Serine => Ammonia + Pyruvate. L-Serine <=> Pyruvate + Ammonia (R00220, EC 4.3.1.19). Catalysed by threonine dehydratase: ilvA (AELL_2518).
  Formate => CO2. Formate + NAD+ <=> H+ + CO2 + NADH (R00519, EC 1.17.1.9). Catalysed by formate dehydrogenase major subunit: fdhPc (AELL_1801), fdhA (AELL_1880); formate dehydrogenase iron-sulfur subunit: fdhGII (AELL_1879); formate dehydrogenase subunit gamma: fdhO (AELL_1878).

Modules complete in this genome
  Cysteine biosynthesis, serine => cysteine (M00021)
  Citrate cycle, first carbon oxidation, oxaloacetate => 2-oxoglutarate (M00010)
  Glycolysis, core module involving three-carbon compounds (M00002)
  PRPP biosynthesis, ribose-5P => PRPP (M00005)
  Pentose phosphate pathway, non-oxidative phase, fructose-6P => ribose-5P (M00007)
  Phosphate acetyltransferase-acetate kinase pathway, acetyl-CoA => acetate (M00579)
  Pyruvate oxidation, pyruvate => acetyl-CoA (M00307)
